4-nitrotoluene degradation II in an organism or community that the file does not name
Subsystem of GCA_000742135.1 (dienerlab/2026_strain_course), a genome-scale metabolic model of an organism or community that the file does not name. It holds 3 reactions and 16 genes.

- H2O + NAD + 2-Aminomuconate semialdehyde <-> 3 H+ + NADH + o-Aminomuconate in the cytosol. 2-Aminomuconate semialdehyde:NAD+ 6-oxidoreductase (EC 1.2.1.32), encoded by KN046818_1_1027 or KN046818_1_1071 or KN046818_1_1491 or KN046818_1_1497 or KN046818_1_1904 or KN046818_1_1952 or KN046818_1_2340 or KN046818_1_2345 or KN046818_1_3190 or KN046818_1_3591 or KN046818_1_389 or KN046818_1_706.
- Pyruvate + Propanal <-> 4-Hydroxy-2-oxohexanoate in the cytosol. 4-hydroxy-2-oxopentanoate aldolase(p-xylene) (EC 4.1.3.39), encoded by KN046818_1_2496 or KN046818_1_3019 or KN046818_1_385 or KN046818_1_3949. KEGG R05298; MetaNetX MNXR100680.
- H2O + NAD + 2-Hydroxy-5-methyl-cis,cis-muconic semialdehyde <-> 2 H+ + NADH + 2-Hydroxy-5-methyl-cis,cis-muconate in the cytosol. 2-hydroxy-5-methyl-cis,cis-muconic semialdehyde:NAD+ 6-oxidoreductase (EC 1.2.1.32), encoded by KN046818_1_1027 or KN046818_1_1071 or KN046818_1_1491 or KN046818_1_1497 or KN046818_1_1904 or KN046818_1_1952 or KN046818_1_2340 or KN046818_1_2345 or KN046818_1_3190 or KN046818_1_3591 or KN046818_1_389 or KN046818_1_706.